Benzoate degradation in Coxiella burnetii (strain CbuK_Q154)
Subsystem of Path2Models BMID000000140820, a genome-scale metabolic model of Coxiella burnetii (strain CbuK_Q154). It holds 4 reactions and 3 genes.
The model assigns no subsystems; reactions are grouped by the KEGG pathway of their KEGG reaction, so a group may be only a fragment of its pathway. Arrows are two-way because the pipeline did not curate directions.

1. (S)-3-Hydroxybutanoyl-CoA hydro-lyase (MNXR1863_i), EC 4.2.1.-, 4.2.1.116, 4.2.1.17, 4.2.1.55
   H2O + crotonoyl-CoA(4-) <-> (S)-3-hydroxybutanoyl-CoA(4-)  (intracellular)
   Genes: CbuK_1262

2. (S)-3-Hydroxybutanoyl-CoA:NADP+ oxidoreductase (MNXR5688_i), EC 1.1.1.157, 1.1.1.35
   H(+) + acetoacetyl-CoA(4-) + NADPH <-> (S)-3-hydroxybutanoyl-CoA(4-) + NADP(+)  (intracellular)
   Genes: CbuK_1262

3. Acetyl-CoA:acetyl-CoA C-acetyltransferase (MNXR341_i), EC 2.3.1.16, 2.3.1.9
   CoA + acetoacetyl-CoA(4-) <-> 2 acetyl-CoA(4-)  (intracellular)
   Genes: CbuK_0865 or CbuK_1263

4. acetaldehyde:NAD+ oxidoreductase (CoA-acetylating) (MNXR353_i), EC 1.2.1.10
   H(+) + NADH(2-) + acetyl-CoA(4-) <-> CoA + acetaldehyde + NAD(+)  (intracellular)

Genes: CbuK_1262, CbuK_0865, CbuK_1263